SRR9219854.asm1 (Gibbons-Lab/2021_microbiome_course_data): Folate Metabolism
Organism: an organism or community that the file does not name
17 reactions and 22 genes.
The model file names no subsystems; reactions are grouped by the subsystem or pathway that their identifiers have in BiGG, VMH, KEGG or MetaCyc, so a group may be only a fragment of its pathway.

1. Alkaline phosphatase  Dihydroneopterin, EC 3.1.3.1
   2-Amino-4-hydroxy-6-(erythro-1,2,3-trihydroxypropyl)dihydropteridine triphosphate + 3 H2O => Dihydroneopterin + 2 H+ + 3 Phosphate  (cytosol)
   Genes: k141_25_19 or k141_70_112

2. Folate reductase, EC 1.5.1.3
   Folate + NADPH + H+ => 7,8-Dihydrofolate + NADP+  (cytosol)
   Genes: k141_157_115

3. Glycolaldehyde dehydrogenase, EC 1.2.1.21
   Glycolaldehyde + H2O + NAD+ => Glycolate + 2 H+ + NADH  (cytosol)
   Genes: k141_18_31 or k141_208_47 or k141_211_51 or k141_238_7 or k141_255_16 or k141_34_60 or k141_70_175

4. 2-amino-4-hydroxy-6-hydroxymethyldihydropteridine diphosphokinase
   2 Amino 4 hydroxy 6 hydroxymethyl 7 8 dihydropteridine + ATP => 2 Amino 4 hydroxy 6 hydroxymethyl 7 8 dihydropteridine diphosphate + AMP + H+  (cytosol)
   Genes: k141_109_105 or k141_157_205

5. Dihydropteroate synthase, EC 2.5.1.15
   2 Amino 4 hydroxy 6 hydroxymethyl 7 8 dihydropteridine diphosphate + 4-Aminobenzoate => Dihydropteroate + Diphosphate  (cytosol)
   Genes: k141_109_105

6. Aminomethyltransferase, EC 2.1.2.10
   5-Formyltetrahydrofolate + H+ => H2O + 5,10-Methenyltetrahydrofolate  (cytosol)
   Genes: k141_84_42 or k141_84_48

7. Methenyltetrahydrofolate cyclohydrolase, EC 1.5.1.15, 3.5.4.9
   H2O + 5,10-Methenyltetrahydrofolate <=> 10-Formyltetrahydrofolate + H+  (cytosol)
   Genes: k141_22_31

8. Formyltetrahydrofolate deformylase, EC 3.5.1.10
   10-Formyltetrahydrofolate + H2O => Formate + H+ + 5,6,7,8-Tetrahydrofolate  (cytosol)
   Genes: k141_131_16

9. Formate-tetrahydrofolate ligase, EC 6.3.4.3
   ATP + Formate + 5,6,7,8-Tetrahydrofolate => 10-Formyltetrahydrofolate + ADP + Phosphate  (cytosol)
   Genes: k141_22_31

10. Glycine Cleavage System, EC 1.4.4.2, 1.8.1.4, 2.1.2.10
   Glycine + NAD+ + 5,6,7,8-Tetrahydrofolate => CO2 + 5,10-Methylenetetrahydrofolate + NADH + Ammonium  (cytosol)
   Genes: k141_84_41 or (k141_157_179 and k141_84_40 and k141_84_41 and k141_84_42)

11. Methylenetetrahydrofolate dehydrogenase (NADP), EC 1.5.1.5
   5,10-Methylenetetrahydrofolate + NADP+ <=> 5,10-Methenyltetrahydrofolate + NADPH  (cytosol)
   Genes: k141_22_31

12. Methenyltetrahydrofolate cyclohydrolase, EC 1.5.1.15, 3.5.4.9
   H2O + 5,10-Methenyltetrahydrofolate => 10-Formyltetrahydrofolate + H+  (cytosol)
   Genes: k141_22_31

13. Tetrahydrofolate aminomethyltransferase, EC 2.1.2.10
   H2O + 5,10-Methenyltetrahydrofolate => 5-Formyltetrahydrofolate + H+  (cytosol)
   Genes: k141_198_3

14. 5 formethyltetrahydrofolate cyclo ligase, EC 6.3.3.2
   5-Formyltetrahydrofolate + ATP => ADP + 5,10-Methenyltetrahydrofolate + Phosphate  (cytosol)
   Genes: k141_84_48

15. Methylenetetrahydrofolate dehydrogenase  NAD, EC 1.5.1.15
   5,10-Methylenetetrahydrofolate + NAD+ => 5,10-Methenyltetrahydrofolate + NADH  (cytosol)
   Genes: k141_22_31

16. 5,10-methylenetetrahydrofolate reductase (NADH), EC 1.5.1.20
   2 H+ + 5,10-Methylenetetrahydrofolate + NADH => 5-Methyltetrahydrofolate + NAD+  (cytosol)
   Genes: k141_101_27

17. 5 10 methylenetetrahydrofolatereductase  NADPH, EC 1.5.1.20
   2 H+ + 5,10-Methylenetetrahydrofolate + NADPH => 5-Methyltetrahydrofolate + NADP+  (cytosol)
   Genes: k141_101_27 or k141_214_108

Genes: k141_25_19, k141_70_112, k141_109_105, k141_157_115, k141_84_42, k141_84_48, k141_131_16, k141_22_31, k141_18_31, k141_208_47, k141_211_51, k141_238_7, k141_255_16, k141_34_60, k141_70_175, k141_84_41, k141_157_179, k141_84_40, k141_157_205, k141_101_27, k141_214_108, k141_198_3